One subsystem of Model Exported from COBRA Toolbox (emilpaulitz/PCM), a genome-scale metabolic model of Arabidopsis thaliana: 3 reactions and 6 genes.

1. UDPG epimerase, EC 5.1.3.2
   UDP-Glucose ⇌ UDP-alpha-D-galactose  (chloroplast)

2. UTP:alpha-D-galactose-1-phosphate uridylyltransferase, EC 2.7.7.10, 2.7.7.64
   Uridine triphosphate + alpha-D-Galactose 1-phosphate ⇌ Diphosphate, Pyrophosphate + UDP-alpha-D-galactose + H+, proton  (chloroplast)
   Genes: Potri.002G077400 or Potri.005G183200 or Potri.019G034400 or Potri.006G233200
   Note: Evidence and GPR from Uniprot or BRENDA

3. ATP:alpha-D-galactose 1-phosphotransferase, EC 2.7.1.6
   Adenosine 5-triphosphate + H+, proton + alpha-D-Galactose ⇌ Adenosine 5-diphosphate + alpha-D-Galactose 1-phosphate  (chloroplast)
   Genes: Potri.008G102800 or Potri.010G148100
   Note: Evidence and GPR from Uniprot or BRENDA

Subsystem: MetaCyc:D-galactose detoxification